One subsystem of Generated by homology with MetaCyc database (JunGeng/Microbiota-D3), a genome-scale metabolic model of Mitsuokella multacida DSM 20544: 6 reactions and 6 genes.

1. 4-hydroxy-tetrahydrodipicolinate synthase, EC 4.3.3.7
   L-aspartate 4-semialdehyde + pyruvate -> (2S,4S)-4-hydroxy-2,3,4,5-tetrahydrodipicolinate + H+ + H2O  (system)
   Genes: dapA
   Evidence: PMID 20503968

2. 4-hydroxy-tetrahydrodipicolinate reductase, EC 1.17.1.8
   (2S,4S)-4-hydroxy-2,3,4,5-tetrahydrodipicolinate + NADH-P-OR-NOP + H+ -> (S)-2,3,4,5-tetrahydrodipicolinate + NAD(P)+ + H2O  (system)
   Genes: dapB
   Evidence: PMID 4378965

3. diaminopimelate epimerase, EC 5.1.1.7
   L,L-diaminopimelate <-> meso-diaminopimelate  (system)
   Genes: dapF

4. diaminopimelate decarboxylase, EC 4.1.1.20
   meso-diaminopimelate + H+ -> CO2 + L-lysine  (system)
   Genes: MITSMUL_RS06715

5. aspartate kinase;aspartokinase, EC 2.7.2.4
   ATP + L-aspartate -> ADP + L-aspartyl-4-phosphate  (system)
   Genes: MITSMUL_RS01610

6. aspartate semialdehyde dehydrogenase;aspartate-beta-semialdehyde dehydrogenase;aspartate-semialdehyde dehydrogenase, EC 1.2.1.11
   L-aspartate 4-semialdehyde + NADP+ + phosphate <-> L-aspartyl-4-phosphate + NADPH + H+  (system)
   Genes: MITSMUL_RS02395

Genes: dapA, dapF, MITSMUL_RS06715, dapB, MITSMUL_RS01610, MITSMUL_RS02395

Subsystem: L-lysine biosynthesis II